Organism: Rattus norvegicus
Category: Metabolic

## Description
A triglyceride (TG, triacylglycerol, TAG, or triacylglyceride) is an ester derived from glycerol and three fatty acids. Triglycerides are the main constituents of body fat in humans and other animals, as well as vegetable fat. They are also present in the blood to enable the bidirectional transference of adipose fat and blood glucose from the liver, and are a major component of human skin oils (Wikipedia). De novo biosynthesis of triglycerides is also known as the phosphatidic acid pathway, and it is mainly associated with the liver and adipose tissue. All membrane-localized enzymes are coloured dark green in the image. First, dihydroxyacetone phosphate (or glycerone phosphate) from glycolysis is used by the cytosolic enzyme glycerol-3-phosphate dehydrogenase [NAD(+)] to synthesize sn-glycerol 3-phosphate. Second, the mitochondrial outer membrane enzyme glycerol-3-phosphate acyltransferase esterifies an acyl-group to the sn-1 position of sn-glycerol 3-phosphate to form 1-acyl-sn-glycerol 3-phosphate (lysophosphatidic acid or LPA). The next three steps are localized to the endoplasmic reticulum membrane. The enzyme 1-acyl-sn-glycerol-3-phosphate acyltransferase converts LPA into phosphatidic acid (1,2-diacyl-sn-glycerol 3-phosphate) by esterifying an acyl-group to the sn-2 position of the glycerol backbone. Next, magnesium-dependent phosphatidate phosphatase catalyzes the conversion of phosphatidic acid into diacylglycerol. Last, the enzyme diacylglycerol O-acyltransferase synthesizes triacylglycerol from diacylglycerol and a fatty acyl-CoA.

## Steps
1. NADH + Dihydroxyacetone phosphate + Hydrogen Ion => NAD + Glycerol 3-phosphate; catalyst: Glycerol-3-phosphate dehydrogenase [NAD(+)], cytoplasmic (Gpd1l)
2. Palmityl-CoA + Glycerol 3-phosphate => Coenzyme A + LPA(16:0/0:0); catalyst: Glycerol-3-phosphate acyltransferase 2, mitochondrial (Gpat2)
3. Transport: LPA(16:0/0:0) [Mitochondrial Outer Membrane] => LPA(16:0/0:0) [Endoplasmic Reticulum Membrane]
4. LPA(16:0/0:0) + Palmitoleyl-CoA => Coenzyme A + PA(16:0/16:1(9Z)); catalyst: 1-acylglycerol-3-phosphate O-acyltransferase 1
5. Water + PA(16:0/16:1(9Z)) => DG(16:0/16:1(9Z)/0:0) + Phosphate; catalyst: Lipin 2
6. Docosahexaenoyl-CoA + DG(16:0/16:1(9Z)/0:0) => Coenzyme A + TG(16:0/16:1(9Z)/22:6(4Z,7Z,10Z,13Z,16Z,19Z)); catalyst: Diacylglycerol O-acyltransferase (Dgat1)

## Linked pathways
Glycolysis via Dihydroxyacetone phosphate

## Proteins
Glycerol-3-phosphate dehydrogenase [NAD(+)] (Gpd1l, D3ZAP9); Glycerol-3-phosphate acyltransferase 2, mitochondrial (Gpat2, D3ZI76); 1-acylglycerol-3-phosphate O-acyltransferase 1; Lipin 2; Diacylglycerol O-acyltransferase 1 (Dgat1, Q9ERM3)

## Metabolites
Coenzyme A; DG(16:0/16:1(9Z)/0:0); Dihydroxyacetone phosphate; Docosahexaenoyl-CoA; Glycerol 3-phosphate; Hydrogen Ion; LPA(16:0/0:0); NAD; NADH; PA(16:0/16:1(9Z)); Palmitoleyl-CoA; Palmityl-CoA; Phosphate; TG(16:0/16:1(9Z)/22:6(4Z,7Z,10Z,13Z,16Z,19Z)); Water

Pathway: De Novo Triacylglycerol Biosynthesis TG(16:0/16:1(9Z)/22:6(4Z,7Z,10Z,13Z,16Z,19Z)) (SMP0089182, PW090202)